A KEGG organism pathway
Organism: Candidatus Karelsulcia muelleri TETUND (Prokaryotes > Bacteria > Bacteroidota > Karelsulcia)
Derived from the reference map by orthology, which does not show that the pathway is active here.

Reactions:
  LL-2,6-Diaminoheptanedioate <=> meso-2,6-Diaminoheptanedioate (R02735, EC 5.1.1.7). Catalysed by diaminopimelate epimerase: dapF (SMTETUND_262).
  meso-2,6-Diaminoheptanedioate => L-Lysine. meso-2,6-Diaminoheptanedioate <=> L-Lysine + CO2 (R00451, EC 4.1.1.20). Catalysed by diaminopimelate decarboxylase: lysA (SMTETUND_137).

The pathway described above: D-Amino acid metabolism - Candidatus Karelsulcia muelleri TETUND
KEGG pathway smue00470
Class: Metabolism > Metabolism of other amino acids
